One subsystem of E. coli iJR904 (bioasp/meneco-pp), a genome-scale metabolic model of an organism or community that the file does not name: 12 reactions.
The model file names no subsystems; reactions are grouped by the subsystem or pathway that their identifiers have in BiGG, VMH, KEGG or MetaCyc, so a group may be only a fragment of its pathway.

1. Aspartate kinase, EC 2.7.2.4
   asp-L + ATP C10H12N5O13P3 ⇌ ADP C10H12N5O10P2 + 4-Phospho-L-aspartate  (cytosol)

2. Aspartate-semialdehyde dehydrogenase, EC 1.2.1.11
   L-Aspartate 4-semialdehyde + Nicotinamide adenine dinucleotide phosphate + Phosphate ⇌ H+ + Nicotinamide adenine dinucleotide phosphate - reduced + 4-Phospho-L-aspartate  (cytosol)

3. L-allo-threonine dehydrogenase, EC 1.1.1.381
   athr-L + Nicotinamide adenine dinucleotide phosphate ⇌ L-2-Amino-3-oxobutanoate + H+ + Nicotinamide adenine dinucleotide phosphate - reduced  (cytosol)

4. Dihydrodipicolinate reductase (NADPH), EC 1.3.1.26
   2,3-Dihydrodipicolinate + H+ + Nicotinamide adenine dinucleotide phosphate - reduced → Nicotinamide adenine dinucleotide phosphate + 2,3,4,5-Tetrahydrodipicolinate  (cytosol)

5. Tetrahydrodipicolinate succinylase, EC 2.3.1.117
   H2O + Succinyl-CoA + 2,3,4,5-Tetrahydrodipicolinate → N-Succinyl-2-L-amino-6-oxoheptanedioate + Coenzyme A  (cytosol)

6. Succinyldiaminopimelate transaminase, EC 2.6.1.17
   2-Oxoglutarate + N-Succinyl-LL-2,6-diaminoheptanedioate ⇌ glu-L + N-Succinyl-2-L-amino-6-oxoheptanedioate  (cytosol)

7. Homoserine dehydrogenase (NADPH), EC 1.1.1.3
   hom-L + Nicotinamide adenine dinucleotide phosphate ⇌ H+ + Nicotinamide adenine dinucleotide phosphate - reduced + L-Aspartate 4-semialdehyde  (cytosol)

8. Homoserine kinase, EC 2.7.1.39
   ATP C10H12N5O13P3 + hom-L → ADP C10H12N5O10P2 + H+ + O-Phospho-L-homoserine  (cytosol)

9. Threonine synthase, EC 4.2.3.1
   H2O + O-Phospho-L-homoserine → thr-L + Phosphate  (cytosol)

10. Lysine decarboxylase, EC 4.1.1.18
   H+ + lys-L → CO2 + 1,5-Diaminopentane  (cytosol)

11. Phospho-L-threonine phosphatase (periplasmic), EC 3.1.3
   H2O + L-Threonine O-3-phosphate → Phosphate + thr-L  (periplasm)

12. Succinyl-diaminopimelate desuccinylase, EC 3.5.1.18
   H2O + N-Succinyl-LL-2,6-diaminoheptanedioate → Succinate + 26dap-LL  (cytosol)

Subsystem: Threonine and Lysine Metabolism